Vitamin B12 metabolism in Acinetobacter baumannii Naval 18
Subsystem of AGORA2 Acinetobacter baumannii Naval 18, a genome-scale metabolic model of Acinetobacter baumannii Naval 18, version 2.01. It holds 13 reactions and 9 genes.

1. Cobinamide adenyltransferase, EC 2.5.1.17
   ATP + Cobinamide + H+ ⇌ Adenosyl cobinamide + triphosphate(5-)  (cytosol)

2. Adenosyl cobinamide kinase, EC 2.7.1.156
   Adenosyl cobinamide + ATP → Adenosyl cobinamide phosphate + ADP + H+  (cytosol)
   Genes: Acinetobacter_baumannii_Naval_18__.RAST.CDS.4506

3. Adenosyl cobinamide phosphate guanyltransferase, EC 2.7.1.156
   Adenosyl cobinamide phosphate + GTP + H+ → Adenosine-GDP-cobinamide + Diphosphate  (cytosol)
   Genes: 903897.3.4369_35.peg

4. Adenosylcobalamin 5-phosphate synthase, EC 3.1.3.73
   Adenosine-GDP-cobinamide + N1-(alpha-D-ribosyl)-5,6-dimethylbenzimidazole → Adenosylcobalamin + GMP + H+  (cytosol)
   Genes: 903897.3.4373_38.peg or 903897.3.4377_38.peg

5. Adenosyl cobinamide kinase (GTP), EC 2.7.1.156
   Adenosyl cobinamide + GTP → Adenosyl cobinamide phosphate + GDP + H+  (cytosol)
   Genes: Acinetobacter_baumannii_Naval_18__.RAST.CDS.4506

6. Oxygen Independent coproporphyrinogen-III oxidase, EC 1.3.99.22
   2 S-Adenosyl-L-methionine + Coproporphyrinogen III → 2 CO2 + 2 5-Deoxyadenosine + 2 L-methionine + Protoporphyrinogen IX  (cytosol)

7. protoporphyrinogen oxidase (anaerobic), EC 1.3.3.4
   3 Fumarate + Protoporphyrinogen IX → Protoporphyrin + 3 Succinate  (cytosol)

8. cob(I)yrinic acid a,c-diamide adenosyltransferase, EC 2.5.1.17
   ATP + Cob(I)yrinate a,c diamide + H+ → Adenosyl cobyrinate diamide + triphosphate(5-)  (cytosol)
   Genes: 903897.3.1424_31.peg

9. alpha-ribazole 5-phosphate phosphatase, EC 3.1.3.-
   N1-(5-Phospho-alpha-D-ribosyl)-5,6-dimethylbenzimidazole + H2O → phosphate + N1-(alpha-D-ribosyl)-5,6-dimethylbenzimidazole  (cytosol)
   Genes: Acinetobacter_baumannii_Naval_18__.RAST.CDS.4508 or Acinetobacter_baumannii_Naval_18__.RAST.CDS.2006

10. S adenosyl L methionine uroporphyrinogen III C methyltransferase
   S-Adenosyl-L-methionine + Uroporphyrinogen III ⇌ S-Adenosyl-L-homocysteine + H+ + Precorrin 1  (cytosol)
   Genes: Acinetobacter_baumannii_Naval_18__.RAST.CDS.1019

11. S adenosyl L methionine precorrin 1 C methyltransferase
   S-Adenosyl-L-methionine + Precorrin 1 ⇌ S-Adenosyl-L-homocysteine + dihydrosirohydrochlorin  (cytosol)
   Genes: Acinetobacter_baumannii_Naval_18__.RAST.CDS.1019

12. sirohydrochlorin dehydrogenase (NAD), EC 1.3.1.76, 2.1.1.107
   dihydrosirohydrochlorin + NAD+ → H+ + NADH + sirohydrochlorin  (cytosol)
   Genes: 903897.3.1588_1_2.peg or 903897.3.1588_1_2.peg

13. sirohydrochlorin ferrochelatase, EC 2.1.1.107, 1.3.1.76, 4.99.1.4
   Fe2+ + sirohydrochlorin → 3 H+ + Siroheme  (cytosol)
   Genes: Acinetobacter_baumannii_Naval_18__.RAST.CDS.1019

Genes: 903897.3.4369_35.peg, Acinetobacter_baumannii_Naval_18__.RAST.CDS.4506, 903897.3.4373_38.peg, 903897.3.4377_38.peg, 903897.3.1424_31.peg, Acinetobacter_baumannii_Naval_18__.RAST.CDS.1019, Acinetobacter_baumannii_Naval_18__.RAST.CDS.4508, Acinetobacter_baumannii_Naval_18__.RAST.CDS.2006, 903897.3.1588_1_2.peg